One subsystem of Path2Models BMID000000140559, a genome-scale metabolic model of Gordonia bronchialis (strain ATCC 25592 / DSM 43247 / JCM 3198 / NCTC 10667): 26 reactions and 35 genes.
The model assigns no subsystems; reactions are grouped by the KEGG pathway of their KEGG reaction, so a group may be only a fragment of its pathway. Arrows are two-way because the pipeline did not curate directions.

- UDP-D-glucose(2-) ⇌ UDP-alpha-D-galactose in the intracellular. UDP-glucose 4-epimerase (EC 5.1.3.2), encoded by Gbro_0593 or Gbro_1006 or MetaCyc_GHJF_604_MONOMER.
- UDP-N-acetyl-alpha-D-glucosamine(2-) + phosphoenolpyruvate ⇌ UDP-N-acetyl-3-O-(1-carboxylatovinyl)-alpha-D-glucosamine + phosphate in the intracellular. Phosphoenolpyruvate:UDP-N-acetyl-D-glucosamine 1-carboxyvinyl-transferase (EC 2.5.1.7), encoded by Gbro_1925 or MetaCyc_GHJF_1945_MONOMER.
- H(+) + NADH(2-) + UDP-N-acetyl-3-O-(1-carboxylatovinyl)-alpha-D-glucosamine ⇌ UDP-N-acetyl-alpha-D-muramate + NAD(+) in the intracellular. UDP-N-acetylmuramate:NADP+ oxidoreductase (EC 1.1.1.158), encoded by Gbro_0778.
- H2O + UDP-D-glucose(2-) + 2 NAD(+) ⇌ 3 H(+) + 2 NADH(2-) + UDP-alpha-D-glucuronate(3-) in the intracellular. UDP-glucose:NAD+ 6-oxidoreductase (EC 1.1.1.22), encoded by Gbro_4346 or MetaCyc_GHJF_4387_MONOMER.
- H(+) + NADH(2-) + CDP-4-dehydro-6-deoxy-D-glucose(2-) ⇌ CDP-4-dehydro-3,6-dideoxy-D-glucose(2-) + H2O + NAD(+) in the intracellular. CDP-4-dehydro-3,6-dideoxy-D-glucose:NAD+ 3-oxydoreductase (EC 1.17.1.1), encoded by Gbro_3552 or Gbro_3633.
- H(+) + CDP-4-dehydro-6-deoxy-D-glucose(2-) + NADPH ⇌ CDP-4-dehydro-3,6-dideoxy-D-glucose(2-) + H2O + NADP(+) in the intracellular. CDP-4-dehydro-3,6-dideoxy-D-glucose:NADP+ 3-oxydoreductase (EC 1.17.1.1), encoded by Gbro_3552 or Gbro_3633.
- H(+) + UDP-N-acetyl-3-O-(1-carboxylatovinyl)-alpha-D-glucosamine + NADPH ⇌ NADP(+) + UDP-N-acetyl-alpha-D-muramate in the intracellular. UDP-N-acetylmuramate:NADP+ oxidoreductase (EC 1.1.1.158), encoded by Gbro_0778 or MetaCyc_GHJF_785_MONOMER.
- N,N'-diacetylchitobiose + H2O ⇌ 2 N-acetyl-D-glucosamine in the intracellular. chitobiose N-acetylglucosaminohydrolase (EC 3.2.1.52), encoded by Gbro_4457.
- H2O + chitin ⇌ acetate + chitosan in the intracellular. Chitin amidohydrolase (EC 3.5.1.41), encoded by MetaCyc_GHJF_2145_MONOMER.
- beta-D-fructofuranose 6-phosphate(2-) ⇌ alpha-D-glucose 6-phosphate(2-) in the intracellular. alpha-D-Glucose 6-phosphate ketol-isomerase (EC 5.3.1.9), encoded by Gbro_1334 or MetaCyc_GHJF_1350_MONOMER.
- alpha-D-glucose 6-phosphate(2-) ⇌ alpha-D-glucose 1-phosphate(2-) in the intracellular. alpha-D-Glucose 1-phosphate 1,6-phosphomutase (EC 5.4.2.10, 5.4.2.2, 5.4.2.5, 5.4.2.6, 5.4.2.8), encoded by Gbro_3442 or MetaCyc_GHJF_3481_MONOMER.
- H(+) + diphosphate(3-) + UDP-D-glucose(2-) ⇌ H(+) + UTP (3-) + alpha-D-glucose 1-phosphate(2-) in the intracellular. UTP:alpha-D-glucose-1-phosphate uridylyltransferase (EC 2.7.7.9), encoded by Gbro_1413.
- H(+) + ATP + alpha-D-glucose 1-phosphate(2-) ⇌ diphosphate(3-) + ADP-D-glucose in the intracellular. ATP:alpha-D-glucose-1-phosphate adenylyltransferase (EC 2.7.7.27), encoded by Gbro_2700 or Gbro_3305 or MetaCyc_GHJF_3343_MONOMER.
- H(+) + GTP + alpha-D-mannose 1-phosphate(2-) ⇌ diphosphate(3-) + GDP-alpha-D-mannose in the intracellular. GTP:alpha-D-mannose-1-phosphate guanylyltransferase (EC 2.7.7.13), encoded by Gbro_1855.
- H(+) + GDP-alpha-D-mannose + phosphate ⇌ H(+) + GDP(2-) + alpha-D-mannose 1-phosphate(2-) in the intracellular. GDP:D-mannose-1-phosphate guanylyltransferase (EC 2.7.7.22), encoded by Gbro_1855.
- alpha-D-mannose 1-phosphate(2-) ⇌ D-mannopyranose 6-phosphate(2-) in the intracellular. D-mannose 6-phosphate 1,6-phosphomutase (EC 5.4.2.8), encoded by Gbro_2498 or MetaCyc_GHJF_1706_MONOMER.
- beta-D-fructofuranose 6-phosphate(2-) ⇌ D-mannopyranose 6-phosphate(2-) in the intracellular. D-mannose-6-phosphate aldose-ketose-isomerase (EC 5.3.1.8), encoded by Gbro_3297 or MetaCyc_GHJF_3335_MONOMER.
- H(+) + diphosphate(3-) + UDP-N-acetyl-alpha-D-glucosamine(2-) ⇌ H(+) + UTP (3-) + N-acetyl-alpha-D-glucosamine 1-phosphate(2-) in the intracellular. UTP:N-acetyl-alpha-D-glucosamine-1-phosphate uridylyltransferase (EC 2.7.7.23), encoded by Gbro_1546 or MetaCyc_GHJF_1563_MONOMER.
- H(+) + CoA + N-acetyl-alpha-D-glucosamine 1-phosphate(2-) ⇌ acetyl-CoA(4-) + alpha-D-glucosamine 1-phosphate(1-) in the intracellular. Acetyl-CoA:D-glucosamine-1-phosphate N-acetyltransferase (EC 2.3.1.157), encoded by Gbro_1546 or MetaCyc_GHJF_1563_MONOMER.
- alpha-D-glucosamine 1-phosphate(1-) ⇌ 2-ammonio-2-deoxy-D-glucopyranose 6-phosphate(1-) in the intracellular. D-Glucosamine 1-phosphate 1,6-phosphomutase (EC 5.4.2.10, 5.4.2.2), encoded by Gbro_1687 or MetaCyc_GHJF_1706_MONOMER.
- L-glutamine zwitterion + beta-D-fructofuranose 6-phosphate(2-) ⇌ 2-ammonio-2-deoxy-D-glucopyranose 6-phosphate(1-) + L-glutamate in the intracellular. L-glutamine:D-fructose-6-phosphate isomerase (deaminating) (EC 2.6.1.16), encoded by Gbro_1709 or Gbro_1992 or MetaCyc_GHJF_1728_MONOMER.
- H2O + 2-ammonio-2-deoxy-D-glucopyranose 6-phosphate(1-) ⇌ NH4(+) + beta-D-fructofuranose 6-phosphate(2-) in the intracellular. D-glucosamine-6-phosphate aminohydrolase (ketol isomerizing) (EC 3.5.99.6), encoded by Gbro_1992 or Gbro_1709.
- H(+) + ADP + beta-D-fructofuranose 6-phosphate(2-) ⇌ beta-D-fructofuranose + ATP in the intracellular. ATP:D-fructose 6-phosphotransferase (EC 2.7.1.1, 2.7.1.4), encoded by Gbro_1269.
- H(+) + diphosphate(3-) + CDP-D-glucose(2-) ⇌ H(+) + CTP(3-) + alpha-D-glucose 1-phosphate(2-) in the intracellular. CTP:alpha-D-glucose-1-phosphate cytidylyltransferase (EC 2.7.7.33), no gene assigned.
- H(+) + alpha-D-glucose 6-phosphate(2-) + ADP ⇌ ATP + alpha-D-glucose in the intracellular. ATP:alpha-D-glucose 6-phosphotransferase (EC 2.7.1.1, 2.7.1.2), encoded by Gbro_3041 or Gbro_2246.
- an oligophosphate + alpha-D-glucose ⇌ an oligophosphate + alpha-D-glucose 6-phosphate(2-) in the intracellular. Polyphosphate:D-glucose 6-phosphotransferase (EC 2.7.1.63), encoded by Gbro_2246 or Gbro_3041.

Genes: Gbro_1334, MetaCyc_GHJF_1350_MONOMER, Gbro_3442, MetaCyc_GHJF_3481_MONOMER, Gbro_3041, Gbro_2246, Gbro_1413, Gbro_4346, MetaCyc_GHJF_4387_MONOMER, Gbro_1269, Gbro_3297, MetaCyc_GHJF_3335_MONOMER, Gbro_2498, MetaCyc_GHJF_1706_MONOMER, Gbro_1855, Gbro_0593, Gbro_1006, MetaCyc_GHJF_604_MONOMER, Gbro_1709, Gbro_1992, MetaCyc_GHJF_1728_MONOMER, Gbro_2700, Gbro_3305, MetaCyc_GHJF_3343_MONOMER, Gbro_1546, MetaCyc_GHJF_1563_MONOMER, Gbro_1687, Gbro_1925, MetaCyc_GHJF_1945_MONOMER, Gbro_0778, MetaCyc_GHJF_785_MONOMER, Gbro_4457, Gbro_3552, Gbro_3633, MetaCyc_GHJF_2145_MONOMER

Subsystem: Amino sugar and nucleotide sugar metabolism